One subsystem of Limosilactobacillus_mucosae_MAG_02__testmultiplegenomes.RAST.fbamodel (TheMEMOLab/SalmonMicrobialGenomeAtlas_SMGA), a genome-scale metabolic model of Limosilactobacillus mucosae: 4 reactions and 10 genes.
The model file names no subsystems; reactions are grouped by the subsystem or pathway that their identifiers have in BiGG, VMH, KEGG or MetaCyc, so a group may be only a fragment of its pathway.

- NAD + Glycerol <=> NADH + H+ + Glycerone in the cytosol_0. glycerol NAD plus 2 oxidoreductase (EC 1.1.1.6), encoded by Limosilactobacillus_mucosae_MAG_02__testmultiplegenomes.RAST.CDS.1471 or Limosilactobacillus_mucosae_MAG_02__testmultiplegenomes.RAST.CDS.48.
- ATP + Glycerol => ADP + H+ + Glycerol-3-phosphate in the cytosol_0. ATP:glycerol 3-phosphotransferase (EC 2.7.1.30), encoded by Limosilactobacillus_mucosae_MAG_02__testmultiplegenomes.RAST.CDS.482.
- NAD + Glycerol <=> NADH + H+ + D-Glyceraldehyde in the cytosol_0. Glycerol:NAD+ oxidoreductase (EC 1.1.1.-, 1.1.1.1, 1.1.1.21), encoded by Limosilactobacillus_mucosae_MAG_02__testmultiplegenomes.RAST.CDS.413 or Limosilactobacillus_mucosae_MAG_02__testmultiplegenomes.RAST.CDS.1052 or Limosilactobacillus_mucosae_MAG_02__testmultiplegenomes.RAST.CDS.431 or Limosilactobacillus_mucosae_MAG_02__testmultiplegenomes.RAST.CDS.372 or Limosilactobacillus_mucosae_MAG_02__testmultiplegenomes.RAST.CDS.929 or Limosilactobacillus_mucosae_MAG_02__testmultiplegenomes.RAST.CDS.336.
- NAD + 1,3-Propanediol <=> NADH + H+ + 3-Hydroxypropanal in the cytosol_0. propane-1,3-diol:NAD+ 1-oxidoreductase (EC 1.1.1.202), encoded by Limosilactobacillus_mucosae_MAG_02__testmultiplegenomes.RAST.CDS.1410.

Subsystem: Glycerolipid metabolism